KBase model GCF_000022125.1: Fatty acid biosynthesis
Organism: Desulfovibrio desulfuricans ATCC 27774
29 reactions and 9 genes.
The model file names no subsystems; reactions are grouped by the subsystem or pathway that their identifiers have in BiGG, VMH, KEGG or MetaCyc, so a group may be only a fragment of its pathway.

reaction | equation | compartment | EC | gene rule | PMID
rxn06672_c0: biotin-carboxyl-carrier-protein:carbon-dioxide ligase (ADP-forming) | ATP + H2CO3 + Holo-[carboxylase] <-> ADP + Phosphate + H+ + Carboxybiotin-carboxyl-carrier protein | cytosol | 6.3.4.14 | DDES_RS02415 | -
rxn05324_c0: Dodecanoyl-[acyl-carrier protein]:malonyl-CoA C-acyltransferase(decarboxylating, oxoacyl- and enoyl-reducing) | NADH + 2 H+ + (2E)-Dodecenoyl-[acp] -> NAD + Dodecanoyl-ACP | cytosol | 1.3.1.9, 2.3.1.86 | DDES_RS05540 | -
rxn05345_c0: dodecanoyl-[acyl-carrier-protein]:malonyl-[acyl-carrier-protein] C-acyltransferase (decarboxylating) | Dodecanoyl-ACP + Malonyl-acyl-carrierprotein- -> CO2 + 3-oxotetradecanoyl-acp + ACP | cytosol | 2.3.1.179, 2.3.1.180, 2.3.1.41 | DDES_RS08460 and DDES_RS08445 | -
rxn05342_c0: (3R)-3-Hydroxytetradecanoyl-[acyl-carrier-protein]:NADP+ oxidoreductase | NADP + HMA <-> NADPH + 3-oxotetradecanoyl-acp | cytosol | 1.1.1.100, 2.3.1.85, 2.3.1.86 | DDES_RS08450 | -
rxn05458_c0: [Acyl-carrier-protein] acetyltransferase | CoA + H+ + hexadecanoyl-acp <-> Palmitoyl-CoA + ACP | cytosol | - | DDES_RS03920 and DDES_RS12765 | -
rxn05465_c0: Malonyl-CoA:[acyl-carrier-protein] S-malonyltransferase | H+ + Malonyl-CoA + ACP <-> CoA + Malonyl-acyl-carrierprotein- | cytosol | 2.3.1.39, 2.3.1.85, 2.3.1.86 | DDES_RS03920 and DDES_RS12765 | -
rxn05346_c0: butyryl-[acyl-carrier protein]:malonyl-[acyl-carrier-protein] C-acyltransferase (decarboxylating) | Butyryl-ACP + Malonyl-acyl-carrierprotein- -> CO2 + 3-Oxohexanoyl-[acp] + ACP | cytosol | 2.3.1.179, 2.3.1.180, 2.3.1.41 | DDES_RS08460 and DDES_RS08445 | -
rxn05337_c0: (3R)-3-Hydroxyhexanoyl-[acyl-carrier-protein]:NADP+ oxidoreductase | NADP + D-3-Hydroxyhexanoyl-[acp] <-> NADPH + 3-Oxohexanoyl-[acp] | cytosol | 1.1.1.100, 2.3.1.85, 2.3.1.86 | DDES_RS08450 | -
rxn05349_c0: acetyl-CoA:[acyl-carrier-protein] S-acetyltransferase | Acetyl-CoA + ACP <-> CoA + Acetyl-ACP | cytosol | 2.3.1.179, 2.3.1.180, 2.3.1.38 | DDES_RS08460 and DDES_RS08445 | -
rxn05347_c0: Acyl-[acyl-carrier-protein]:malonyl-[acyl-carrier-protein] C-acyltransferase (decarboxylating) | Malonyl-acyl-carrierprotein- + Acetyl-ACP -> CO2 + Acetoacetyl-ACP + ACP | cytosol | 2.3.1.179, 2.3.1.180, 2.3.1.41 | DDES_RS08460 and DDES_RS08445 | -
rxn05339_c0: (3R)-3-Hydroxybutanoyl-[acyl-carrier protein]:NADP+ oxidoreductase | NADP + (R)-3-Hydroxybutanoyl-[acyl-carrier protein] <-> NADPH + Acetoacetyl-ACP | cytosol | 1.1.1.100, 2.3.1.85, 2.3.1.86 | DDES_RS08450 | -
rxn09436_c0: fatty-acyl-ACP synthase (n-C14:0ACP), mitochondrial | H2O + 2 NADP + CO2 + Myristoyl-ACP + ACP -> 2 NADPH + 2 H+ + Dodecanoyl-ACP + Malonyl-acyl-carrierprotein- | cytosol | - | - | -
rxn05350_c0: hexanoyl-[acyl-carrier protein]:malonyl-[acyl-carrier-protein] C-acyltransferase (decarboxylating) | H+ + Hexanoyl-ACP + Malonyl-acyl-carrierprotein- -> CO2 + 3-oxooctanoyl-acp + ACP | cytosol | 2.3.1.179, 2.3.1.180, 2.3.1.41 | DDES_RS08460 and DDES_RS08445 | -
rxn05341_c0: (3R)-3-Hydroxyoctanoyl-[acyl-carrier-protein]:NADP+ oxidoreductase | NADP + (R)-3-Hydroxyoctanoyl-[acyl-carrier protein] <-> NADPH + H+ + 3-oxooctanoyl-acp | cytosol | 1.1.1.100, 2.3.1.85, 2.3.1.86 | DDES_RS08450 | -
rxn05348_c0: Decanoyl-[acyl-carrier protein]:malonyl-[acyl-carrier-protein] C-acyltransferase (decarboxylating) | Decanoyl-ACP + Malonyl-acyl-carrierprotein- -> CO2 + 3-oxododecanoyl-acp + ACP | cytosol | 2.3.1.179, 2.3.1.180, 2.3.1.41 | DDES_RS08460 and DDES_RS08445 | -
rxn05340_c0: (3R)-3-Hydroxydodecanoyl-[acyl-carrier-protein]:NADP+ oxidoreductase | NADP + D-3-Hydroxydodecanoyl-[acp] <-> NADPH + 3-oxododecanoyl-acp | cytosol | 1.1.1.100, 2.3.1.85, 2.3.1.86 | DDES_RS08450 | -
rxn05344_c0: Tetradecanoyl-[acyl-carrier protein]:malonyl-[acyl-carrier-protein] C-acyltransferase (decarboxylating) | Myristoyl-ACP + Malonyl-acyl-carrierprotein- -> CO2 + 3-oxohexadecanoyl-acp + ACP | cytosol | 2.3.1.179, 2.3.1.180, 2.3.1.41 | DDES_RS08460 and DDES_RS08445 | -
rxn05336_c0: (3R)-3-Hydroxypalmitoyl-[acyl-carrier-protein]:NADP+ oxidoreductase | NADP + R-3-hydroxypalmitoyl-acyl-carrierprotein- <-> NADPH + 3-oxohexadecanoyl-acp | cytosol | 1.1.1.100, 2.3.1.85, 2.3.1.86 | DDES_RS08450 | -
rxn05343_c0: Octanoyl-[acyl-carrier protein]:malonyl-[acyl-carrier-protein] C-acyltransferase (decarboxylating) | Octanoyl-ACP + Malonyl-acyl-carrierprotein- -> CO2 + 3-oxodecanoyl-acp + ACP | cytosol | 2.3.1.179, 2.3.1.180, 2.3.1.41 | DDES_RS08460 and DDES_RS08445 | -
rxn05338_c0: (3R)-3-Hydroxydecanoyl-[acyl-carrier-protein]:NADP+ oxidoreductase | NADP + (R)-3-Hydroxydecanoyl-[acyl-carrier protein] <-> NADPH + H+ + 3-oxodecanoyl-acp | cytosol | 1.1.1.100, 2.3.1.85, 2.3.1.86 | DDES_RS08450 | -
rxn05327_c0: Decanoyl-[acyl-carrier protein]:malonyl-CoA C-acyltransferase(decarboxylating, oxoacyl- and enoyl-reducing) | NADH + 2 H+ + (2E)-Decenoyl-[acp] -> NAD + Decanoyl-ACP | cytosol | 1.3.1.9, 2.3.1.86 | DDES_RS05540 | -
rxn05322_c0: Butyryl-[acyl-carrier protein]:malonyl-CoA C-acyltransferase(decarboxylating, oxoacyl- and enoyl-reducing) | NADH + 2 H+ + But-2-enoyl-[acyl-carrier protein] -> NAD + Butyryl-ACP | cytosol | 1.3.1.9, 2.3.1.86 | DDES_RS05540 | -
rxn07579_c0: rxn07579 | NADH + H+ + (2E)-Octadecenoyl-[acp] <-> NAD + Stearoyl-[acyl-carrier protein] | cytosol | 1.3.1.-, 1.3.1.9 | DDES_RS05540 | -
rxn09450_c0: fatty-acid--CoA ligase (hexadecenoate), peroxisomal | ATP + CoA + hexadecenoate -> PPi + AMP + Hexadecenoyl-CoA | cytosol | - | DDES_RS12230 and DDES_RS06565 | -
rxn05325_c0: Octanoyl-[acyl-carrier protein]:malonyl-CoA C-acyltransferase(decarboxylating, oxoacyl- and enoyl-reducing) | NADH + H+ + (2E)-Octenoyl-[acp] -> NAD + Octanoyl-ACP | cytosol | 1.3.1.9, 2.3.1.86 | DDES_RS05540 | -
rxn00947_c0: Palmitate:CoA ligase (AMP-forming) | ATP + CoA + Palmitate -> PPi + AMP + H+ + Palmitoyl-CoA | cytosol | 6.2.1.3 | DDES_RS12230 and DDES_RS06565 | -
rxn05328_c0: Hexadecanoyl-[acyl-carrier protein]:malonyl-CoA C-acyltransferase(decarboxylating, oxoacyl- and enoyl-reducing) | NADH + H+ + (2E)-Hexadecenoyl-[acp] -> NAD + hexadecanoyl-acp | cytosol | 1.3.1.9, 2.3.1.86 | DDES_RS05540 | -
rxn05323_c0: Tetradecanoyl-[acyl-carrier protein]:malonyl-CoA C-acyltransferase(decarboxylating, oxoacyl- and enoyl-reducing) | NADH + 2 H+ + (2E)-Tetradecenoyl-[acp] -> NAD + Myristoyl-ACP | cytosol | 1.3.1.9, 2.3.1.86 | DDES_RS05540 | -
rxn05326_c0: Hexanoyl-[acyl-carrier protein]:malonyl-CoA C-acyltransferase(decarboxylating, oxoacyl- and enoyl-reducing) | NADH + H+ + (2E)-Hexenoyl-[acp] -> NAD + Hexanoyl-ACP | cytosol | 1.3.1.9, 2.3.1.86 | DDES_RS05540 | -

Genes: DDES_RS08460, DDES_RS08445, DDES_RS02415, DDES_RS05540, DDES_RS03920, DDES_RS12765, DDES_RS08450, DDES_RS12230, DDES_RS06565